A KEGG organism pathway
Organism: Streptococcus ilei I-G2 (Prokaryotes > Bacteria > Bacilli > Streptococcus)
The steps and any description are KEGG's general ones. This genome's genes are matched to them by orthology.

Reaction sequence 1 (genes listed for only part of it)
1. L-Glutamine => Carbamoyl phosphate. 2 ATP + L-Glutamine + HCO3- + H2O <=> 2 ADP + Orthophosphate + L-Glutamate + Carbamoyl phosphate (R00575, EC 6.3.5.5). Catalysed by carbamoyl-phosphate synthase large subunit: N596_02850; carbamoyl-phosphate synthase small subunit: N596_02855.
2. Carbamoyl phosphate => N-Carbamoyl-L-aspartate. Reaction R01397. No gene is listed for this step.
3. N-Carbamoyl-L-aspartate <=> (S)-Dihydroorotate. (S)-Dihydroorotate + H2O <=> N-Carbamoyl-L-aspartate (R01993, EC 3.5.2.3). Catalysed by dihydroorotase: N596_02085.
4. (S)-Dihydroorotate <=> Orotate. (S)-Dihydroorotate + Fumarate <=> Orotate + Succinate (R01867, EC 1.3.98.1). Catalysed by dihydroorotate dehydrogenase (fumarate): N596_05700. Alternatively: (S)-Dihydroorotate + NAD+ <=> Orotate + H+ + NADH (R01869, EC 1.3.1.14). Catalysed by dihydroorotate dehydrogenase electron transfer subunit: N596_02045; dihydroorotate dehydrogenase (NAD+) catalytic subunit: N596_02050.
5. Orotate + 5-Phospho-alpha-D-ribose 1-diphosphate <=> Orotidine 5'-phosphate. Orotidine 5'-phosphate + Diphosphate <=> Orotate + 5-Phospho-alpha-D-ribose 1-diphosphate (R01870, EC 2.4.2.10). Catalysed by orotate phosphoribosyltransferase: N596_02060.
6. Orotidine 5'-phosphate => UMP. Orotidine 5'-phosphate <=> UMP + CO2 (R00965, EC 4.1.1.23). Catalysed by orotidine-5'-phosphate decarboxylase: N596_02055.

Reaction sequence 2 (genes listed for only part of it)
1. UDP => dUDP. dUDP + Thioredoxin disulfide + H2O <=> Thioredoxin + UDP (R02018, EC 1.17.4.1). Catalysed by ribonucleoside-diphosphate reductase alpha chain: N596_01030; ribonucleoside-diphosphate reductase beta chain: N596_01025.
2. dUDP <=> dUTP. Reaction R02331. No gene is listed for this step.
3. dUTP => dUMP. dUTP + H2O <=> dUMP + Diphosphate (R02100, EC 3.6.1.23). Catalysed by dUTP diphosphatase: N596_06470.
4. dUMP => dTMP. dUMP + 5,10-Methylenetetrahydrofolate <=> Dihydrofolate + dTMP (R02101, EC 2.1.1.45). Catalysed by thymidylate synthase: N596_02725.
5. dTMP => dTDP. ATP + dTMP <=> ADP + dTDP (R02094, EC 2.7.4.9). Catalysed by dTMP kinase: N596_04750.
6. dTDP <=> dTTP. Reaction R02093. No gene is listed for this step.

Further reactions
3-Oxopropanoate => 3-Hydroxypropanoate. 3-Hydroxypropanoate + NADP+ <=> 3-Oxopropanoate + NADPH + H+ (R09289, EC 1.1.1.-). Catalysed by 3-hydroxy acid dehydrogenase / malonic semialdehyde reductase: N596_05170.
UMP <=> UDP. ATP + UMP <=> ADP + UDP (R00158, EC 2.7.4.22). Catalysed by uridylate kinase: pyrH (N596_04650).
Uracil => UMP. UMP + Diphosphate <=> Uracil + 5-Phospho-alpha-D-ribose 1-diphosphate (R00966, EC 2.4.2.9). Catalysed by uracil phosphoribosyltransferase: N596_04800; pyrimidine operon attenuation protein / uracil phosphoribosyltransferase: N596_02865.
UMP => Uridine. UMP + H2O <=> Uridine + Orthophosphate (R00963, EC 3.1.3.-). Catalysed by pyrimidine 5'-nucleotidase: N596_02815.
Uridine => UMP. ATP + Uridine <=> ADP + UMP (R00964, EC 2.7.1.48). Catalysed by uridine kinase: N596_01460.
Uridine => UMP. UTP + Uridine <=> UDP + UMP (R00967). Catalysed by uridine kinase: N596_01460.
Uridine => UMP. GTP + Uridine <=> GDP + UMP (R00968, EC 2.7.1.48). Catalysed by uridine kinase: N596_01460.
Uridine => UMP. ITP + Uridine <=> IDP + UMP (R00970). Catalysed by uridine kinase: N596_01460.
Uridine <=> Uracil. Uridine + Orthophosphate <=> Uracil + alpha-D-Ribose 1-phosphate (R01876, EC 2.4.2.2). Catalysed by pyrimidine-nucleoside phosphorylase: deoA (N596_03870).
Uridine => UMP. dGTP + Uridine <=> dGDP + UMP (R01880). Catalysed by uridine kinase: N596_01460.
Uridine => UMP. dTTP + Uridine <=> dTDP + UMP (R02097). Catalysed by uridine kinase: N596_01460.
Uridine => UMP. dCTP + Uridine <=> dCDP + UMP (R02327). Catalysed by uridine kinase: N596_01460.
Uridine => UMP. dUTP + Uridine <=> dUDP + UMP (R02332). Catalysed by uridine kinase: N596_01460.
dUMP => dUDP. ATP + dUMP <=> ADP + dUDP (R02098, EC 2.7.4.9). Catalysed by dTMP kinase: N596_04750.
dUMP => Deoxyuridine. dUMP + H2O <=> Deoxyuridine + Orthophosphate (R02102, EC 3.1.3.-). Catalysed by pyrimidine 5'-nucleotidase: N596_02815.
Deoxyuridine => dUMP. ATP + Deoxyuridine <=> ADP + dUMP (R02099, EC 2.7.1.21). Catalysed by thymidine kinase: N596_02540.
Deoxyuridine <=> Uracil. Deoxyuridine + Orthophosphate <=> Uracil + 2-Deoxy-D-ribose 1-phosphate (R02484, EC 2.4.2.2). Catalysed by pyrimidine-nucleoside phosphorylase: deoA.
dTMP => Thymidine. dTMP + H2O <=> Thymidine + Orthophosphate (R01569, EC 3.1.3.-). Catalysed by pyrimidine 5'-nucleotidase: N596_02815.
Thymidine => dTMP. ATP + Thymidine <=> ADP + dTMP (R01567, EC 2.7.1.21). Catalysed by thymidine kinase: N596_02540.
Thymidine <=> Thymine + 2-Deoxy-D-ribose 1-phosphate. Thymidine + Orthophosphate <=> Thymine + 2-Deoxy-D-ribose 1-phosphate (R01570, EC 2.4.2.2). Catalysed by pyrimidine-nucleoside phosphorylase: deoA.
UTP => dUTP. UTP + Formate <=> dUTP + CO2 + H2O (R11635, EC 1.1.98.6). Catalysed by ribonucleoside-triphosphate reductase (formate): N596_07855.
Cytosine <=> Cytidine. Cytidine + Orthophosphate <=> Cytosine + alpha-D-Ribose 1-phosphate (R02296, EC 2.4.2.2). Catalysed by pyrimidine-nucleoside phosphorylase: deoA.
Cytidine => CMP. ATP + Cytidine <=> ADP + CMP (R00513, EC 2.7.1.48). Catalysed by uridine kinase: N596_01460.
CMP => Cytidine. CMP + H2O <=> Cytidine + Orthophosphate (R00511, EC 3.1.3.-). Catalysed by pyrimidine 5'-nucleotidase: N596_02815.
Cytidine => CMP. UTP + Cytidine <=> UDP + CMP (R00516). Catalysed by uridine kinase: N596_01460.
CMP <=> CDP. ATP + CMP <=> ADP + CDP (R00512, EC 2.7.4.25). Catalysed by CMP/dCMP kinase: N596_03700.
CDP => dCDP. dCDP + Thioredoxin disulfide + H2O <=> Thioredoxin + CDP (R02024, EC 1.17.4.1). Catalysed by ribonucleoside-diphosphate reductase alpha chain: N596_01030; ribonucleoside-diphosphate reductase beta chain: N596_01025.
dCMP => dUMP. dCMP + H2O <=> dUMP + Ammonia (R01663, EC 3.5.4.12). Catalysed by dCMP deaminase: N596_03680.
dCMP => Deoxycytidine. dCMP + H2O <=> Deoxycytidine + Orthophosphate (R01664, EC 3.1.3.-). Catalysed by pyrimidine 5'-nucleotidase: N596_02815.
dCMP <=> dCDP. ATP + dCMP <=> ADP + dCDP (R01665, EC 2.7.4.25). Catalysed by CMP/dCMP kinase: N596_03700.
Deoxycytidine => Deoxyuridine. Deoxycytidine + H2O <=> Deoxyuridine + Ammonia (R02485, EC 3.5.4.5). Catalysed by cytidine deaminase: N596_03860, N596_00080.
Cytidine => CMP. GTP + Cytidine <=> GDP + CMP (R00517, EC 2.7.1.48). Catalysed by uridine kinase: N596_01460.
Cytidine => CMP. dATP + Cytidine <=> dADP + CMP (R01548). Catalysed by uridine kinase: N596_01460.
Cytidine => Uridine. Cytidine + H2O <=> Uridine + Ammonia (R01878, EC 3.5.4.5). Catalysed by cytidine deaminase: N596_03860, N596_00080.
Cytidine => CMP. dGTP + Cytidine <=> dGDP + CMP (R02091). Catalysed by uridine kinase: N596_01460.
Cytidine => CMP. dCTP + Cytidine <=> dCDP + CMP (R02371). Catalysed by uridine kinase: N596_01460.
Cytidine => CMP. dUTP + Cytidine <=> dUDP + CMP (R02372). Catalysed by uridine kinase: N596_01460.
CTP => dCTP. CTP + Formate <=> dCTP + CO2 + H2O (R11636, EC 1.1.98.6). Catalysed by ribonucleoside-triphosphate reductase (formate): N596_07855.
2',3'-Cyclic UMP => 3'-UMP. 2',3'-Cyclic UMP + H2O <=> 3'-UMP (R03538, EC 3.1.4.16). Catalysed by 2',3'-cyclic-nucleotide 2'-phosphodiesterase / 3'-nucleotidase: cpdB (N596_08630).
3'-UMP => Uridine. 3'-UMP + H2O <=> Uridine + Orthophosphate (R01877, EC 3.1.3.6). Catalysed by 2',3'-cyclic-nucleotide 2'-phosphodiesterase / 3'-nucleotidase: cpdB.
2',3'-Cyclic CMP => 3'-CMP. 2',3'-Cyclic CMP + H2O <=> 3'-CMP (R03929, EC 3.1.4.16). Catalysed by 2',3'-cyclic-nucleotide 2'-phosphodiesterase / 3'-nucleotidase: cpdB.
3'-CMP => Cytidine. 3'-CMP + H2O <=> Cytidine + Orthophosphate (R02370, EC 3.1.3.6). Catalysed by 2',3'-cyclic-nucleotide 2'-phosphodiesterase / 3'-nucleotidase: cpdB.

Name of this pathway: Pyrimidine metabolism - Streptococcus ilei I-G2
KEGG pathway sig00240
Class: Metabolism > Nucleotide metabolism
